Lactobacillus kullabergensis strain Biut2 (Tjmoutinho/Lactobacillus): Sphingolipid metabolism
Organism: Lactobacillus kullabergensis
3 reactions and 6 genes.
The model file names no subsystems; reactions are grouped by the subsystem or pathway that their identifiers have in BiGG, VMH, KEGG or MetaCyc, so a group may be only a fragment of its pathway.

reaction | equation | compartment | EC | gene rule | PMID
Sphingomyelin cholinephosphohydrolase | H2O + Sphingomyelin ⇌ H+ + Ceramide + Phosphocholine | cytosol | 3.1.4.12 | 1218493_._3_._peg_._980 | -
Digalactosylceramide galactohydrolase | H2O + Digalactosylceramide ⇌ Galactose + Cerebroside | cytosol | 3.2.1.22 | 1218493_._3_._peg_._156 | -
Acylneuraminyl hydrolase | Neu5Ac + Cerebroside ⇌ H2O + GM4 | cytosol | 3.2.1.18 | 1218493_._3_._peg_._1645 or 1218493_._3_._peg_._458 or 1218493_._3_._peg_._858 or 1218493_._3_._peg_._862 | -

Genes: 1218493_._3_._peg_._980, 1218493_._3_._peg_._1645, 1218493_._3_._peg_._458, 1218493_._3_._peg_._858, 1218493_._3_._peg_._862, 1218493_._3_._peg_._156